Cardiolipin Biosynthesis CL(14:1(11Z)/14:1(9Z)/16:1(9Z)/26:1(9Z)) (PW009621)

Organism: Saccharomyces cerevisiae S288C
Source: YMDB

Reactions of these enzymes among the pathway's metabolites
1. PA(14:1(11Z)/14:1(9Z)) + Hydrogen Ion + Cytidine triphosphate => Pyrophosphate + CDP-DG(14:1(11Z)/14:1(9Z)); enzyme: Phosphatidate cytidylyltransferase (CDS1), Phosphatidate cytidylyltransferase, mitochondrial (TAM41)
2. CDP-DG(14:1(11Z)/14:1(9Z)) + Glycerol 3-phosphate => PGP(16:0/16:0) + Hydrogen Ion + Cytidine monophosphate; enzyme: CDP-diacylglycerol--glycerol-3-phosphate 3-phosphatidyltransferase (PGS1)
3. PGP(16:0/16:0) + water => phosphate + PG(16:0/16:0); enzyme: Phosphatidylglycerophosphatase GEP4, mitochondrial (GEP4)
4. PG(16:0/16:0) + CDP-DG(16:1(9Z)/26:1(9Z)) => Cytidine monophosphate + Hydrogen Ion + CL(14:1(11Z)/14:1(9Z)/16:1(9Z)/26:1(9Z)); enzyme: Cardiolipin synthase (CRD1)
5. CL(14:1(11Z)/14:1(9Z)/16:1(9Z)/26:1(9Z)) => 1-MLCL(0:0/16:0/16:0/16:0); enzyme: Cld1p (N1P9W4)
6. 2-MLCL(16:0/16:0/16:0/0:0) => CL(14:1(11Z)/14:1(9Z)/16:1(9Z)/26:1(9Z)); enzyme: Taz1p (N1NWI7)

Proteins
Probable 1-acyl-sn-glycerol-3-phosphate acyltransferase (SLC1, YDL052C, P33333); Glycerol-3-phosphate O-acyltransferase 1 (GPT1, YBL011W, P32784); Glycerol-3-phosphate O-acyltransferase 2 (GPT2, YKR067W, P36148); Lysophospholipid acyltransferase (ALE1, YOR175C, Q08548); CDP-diacylglycerol--glycerol-3-phosphate 3-phosphatidyltransferase (PGS1, YCL004W, P25578); Phosphatidate cytidylyltransferase (CDS1, YBR029C, P38221); Cardiolipin synthase (CRD1, YDL142C, Q07560); Lipase 5 (TGL5, YOR081C, Q12043); Lipase 4 (TGL4, YKR089C, P36165); Phosphatidylglycerophosphatase GEP4, mitochondrial (GEP4, YHR100C, P38812); Taz1p (N1NWI7); Cld1p (N1P9W4); Mitochondrial distribution and morphology protein 35 (MDM35, YKL053C-A, O60200); Mitochondrial distribution and morphology protein 10 (MDM10, YAL010C, P18409); Maintenance of mitochondrial morphology protein 1 (MMM1, YLL006W, P41800); Mitochondrial distribution and morphology protein 34 (MDM34, YGL219C, P53083); Phosphatidate cytidylyltransferase, mitochondrial (TAM41, YGR046W, P53230); Protein UPS1, mitochondrial (UPS1, YLR193C, Q05776); Lysophosphatidic acid:oleoyl-CoA acyltransferase 1 (LOA1, YPR139C, Q06508); Mitochondrial distribution and morphology protein 12 (MDM12, YOL009C, Q92328)

Metabolites
Coenzyme A; Glycerol 3-phosphate; Pyrophosphate; LPA(16:0/0:0); Cytidine triphosphate; Palmityl-CoA; Dihydroxyacetone phosphate; Cytidine monophosphate; NADPH; NADP; hexadec-2-enoyl-CoA; palmitoyl-CoA; hydron; water; phosphate; PA(16:0/16:1(9Z)); CL(14:1(11Z)/14:1(9Z)/16:1(9Z)/26:1(9Z)); 1-MLCL(0:0/16:0/16:0/16:0); 2-MLCL(16:0/16:0/16:0/0:0); CDP-DG(14:1(11Z)/14:1(9Z)); CDP-DG(16:1(9Z)/26:1(9Z)); PA(14:1(11Z)/14:1(9Z)); PGP(16:0/16:0); PG(16:0/16:0); Glycerone phosphate